Phenylalanine, tyrosine and tryptophan biosynthesis in an organism or community that the file does not name
Subsystem of MegaModel for ASV00588;seqs=31897;samples=216 from 1 members (ModelSEED/MicrobiomeNotebooks), a genome-scale metabolic model of an organism or community that the file does not name. It holds 3 reactions and 4 genes.
The model file names no subsystems; reactions are grouped by the subsystem or pathway that their identifiers have in BiGG, VMH, KEGG or MetaCyc, so a group may be only a fragment of its pathway.

1. anthranilate synthase 2, EC 4.1.3.27
   chorismate + Ammonium => anthranilate + H2O + H+ + Pyruvate  (cytosol)
   Genes: g.1364.peg.772 and g.1364.peg.900

2. L-Arogenate hydro-lyase, EC 4.2.1.51
   L-Arogenate + H+ => L-phenylalanine + CO2 + H2O  (cytosol)
   Genes: g.1364.peg.2831

3. phosphoribosylanthranilate isomerase, EC 5.3.1.24
   N-(5-Phospho-D-ribosyl)anthranilate <=> 1-(2-Carboxyphenylamino)-1-deoxy-D-ribulose 5-phosphate  (cytosol)
   Genes: g.1364.peg.187